One subsystem of R_gnavus (DriesClose/Validation-PaRMMoSaHN), a genome-scale metabolic model of an organism or community that the file does not name: 30 reactions and 6 genes.

reaction | equation | compartment | EC | gene rule | PMID
Adenosine 5'-monophosphate phosphohydrolase | H2O + AMP -> Phosphate + Adenosine | cytosol | 3.1.3.5 | BPNJPA_06165 | -
Adenosine ribohydrolase | H2O + Adenosine -> Adenine + D-Ribose | cytosol | 3.2.2.1 | BPNJPA_07475 | -
Xanthosine ribohydrolase | H2O + Xanthosine <-> D-Ribose + XAN | cytosol | 3.2.2.1 | BPNJPA_07475 | -
N-D-ribosylpurine ribohydrolase | H2O + Nebularine <-> D-Ribose + Purine | cytosol | 3.2.2.1 | BPNJPA_07475 | -
N-D-ribosylpurine ribohydrolase | H2O + Nebularine <-> Purine + beta-D-Ribofuranose | cytosol | 3.2.2.1 | BPNJPA_07475 | -
Adenosine ribohydrolase | H2O + Adenosine <-> Adenine + beta-D-Ribofuranose | cytosol | 3.2.2.1 | BPNJPA_07475 | -
Guanosine ribohydrolase | H2O + Guanosine <-> Guanine + beta-D-Ribofuranose | cytosol | 3.2.2.1 | BPNJPA_07475 | -
Inosine ribohydrolase | H2O + Inosine <-> HYXN + beta-D-Ribofuranose | cytosol | 3.2.2.1 | - | -
hypoxanthine:NAD+ oxidoreductase | H2O + NAD + HYXN <-> H+ + NADH + XAN | cytosol | 1.17.1.4, 1.1.1.204 | BPNJPA_10795 and (BPNJPA_10800 or BPNJPA_11480 or BPNJPA_11975) | -
xanthine:NAD+ oxidoreductase | H2O + NAD + XAN <-> H+ + NADH + Urate | cytosol | 1.17.1.4, 1.1.1.204 | BPNJPA_10795 and (BPNJPA_10800 or BPNJPA_11480 or BPNJPA_11975) | -
Xanthosine ribohydrolase | H2O + Xanthosine <-> XAN + beta-D-Ribofuranose | cytosol | 3.2.2.1 | BPNJPA_07475 | -
Cytidine-5'-monophosphate phosphohydrolase | H2O + CMP -> Phosphate + Cytidine | cytosol | 3.1.3.5 | BPNJPA_06165 | -
Uridine 5'-monophosphate phosphohydrolase | H2O + UMP -> Phosphate + Uridine | cytosol | 3.1.3.5 | BPNJPA_06165 | -
Inosine 5'-monophosphate phosphohydrolase | H2O + IMP -> Phosphate + Inosine | cytosol | 3.1.3.5 | BPNJPA_06165 | -
Inosine ribohydrolase | H2O + Inosine -> D-Ribose + HYXN | cytosol | 3.2.2.1 | - | -
Guanosine 5'-monophosphate phosphohydrolase | H2O + GMP -> Phosphate + Guanosine | cytosol | 3.1.3.5 | BPNJPA_06165 | -
Guanosine ribohydrolase | H2O + Guanosine -> D-Ribose + Guanine | cytosol | 3.2.2.1 | BPNJPA_07475 | -
Guanosine aminohydrolase | H2O + H+ + Guanosine -> NH3 + Xanthosine | cytosol | 3.5.4.15 | - | -
Thymidylate 5'-phosphohydrolase | H2O + dTMP -> Phosphate + Thymidine | cytosol | 3.1.3.5 | BPNJPA_06165 | -
2'-Deoxycytidine 5'-monophosphate phosphohydrolase | H2O + dCMP -> Phosphate + Deoxycytidine | cytosol | 3.1.3.5 | BPNJPA_06165 | -
2'-Deoxyguanosine 5'-monophosphate phosphohydrolase | H2O + dGMP -> Phosphate + Deoxyguanosine | cytosol | 3.1.3.5 | BPNJPA_06165 | -
2'-Deoxyadenosine 5'-monophosphate phosphohydrolase | H2O + dAMP -> Phosphate + Deoxyadenosine | cytosol | 3.1.3.5 | BPNJPA_06165 | -
2'-Deoxyuridine 5'-monophosphate phosphohydrolase | H2O + dUMP -> Phosphate + Deoxyuridine | cytosol | 3.1.3.5 | BPNJPA_06165 | -
Nicotinamide ribonucleotide phosphohydrolase | H2O + Nicotinamide ribonucleotide -> Phosphate + N-Ribosylnicotinamide | cytosol | 3.1.3.5 | BPNJPA_06165 | -
N-Ribosylnicotinamide ribohydrolase | H2O + N-Ribosylnicotinamide -> H+ + D-Ribose + Nicotinamide | cytosol | 3.2.2.1 | BPNJPA_07475 | -
N-ribosylnicotinamide ribohydrolase | H2O + N-Ribosylnicotinamide -> H+ + Nicotinamide + beta-D-Ribofuranose | cytosol | 3.2.2.1 | BPNJPA_07475 | -
Xanthosine 5'-phosphate phosphohydrolase | H2O + XMP -> Phosphate + Xanthosine | cytosol | 3.1.3.5 | BPNJPA_06165 | -
Nicotinate D-ribonucleotide phosphohydrolase | H2O + Nicotinate ribonucleotide -> Phosphate + Nicotinate D-ribonucleoside | cytosol | 3.1.3.5 | BPNJPA_06165 | -
5'-ribonucleotide phosphohydrolase | H2O + 5'-Ribonucleotide -> Phosphate + H+ + Ribonucleoside | cytosol | 3.1.3.5 | BPNJPA_06165 | -
5'-nucleotidase (dIMP) | H2O + dIMP -> Phosphate + Deoxyinosine | cytosol | 3.1.3.5 | BPNJPA_06165 | -

Genes: BPNJPA_06165, BPNJPA_07475, BPNJPA_10795, BPNJPA_10800, BPNJPA_11480, BPNJPA_11975

Subsystem: guanosine nucleotides degradation I